Pathway: Two-component system - Pseudoalteromonas sp. R3
KEGG pathway psrr02020
Organism: Pseudoalteromonas sp. R3 (Prokaryotes > Bacteria > other Gammaproteobacteria > Pseudoalteromonas)
Genes are placed on KEGG's reference pathway by orthology. The organism may not use every step.
Class: Environmental Information Processing > Signal transduction

## Interactions and regulation (reference wiring, genes placed by orthology)
Key: -> activation, -| inhibition, => induced expression, =| repressed expression, --- binding, -+- dissociation, ..> indirect effect, -/- lost interaction, ... state change.
Orthophosphate is linked to phoR (relation type not given)
Magnesium cation is linked to ELR70_12530 [phoQ] (relation type not given)
ELR70_12530 [phoQ] -> ELR70_12535 [phoP] (phosphorylation)
Polymyxin B is linked to ELR70_12530 [phoQ] (relation type not given)
Potassium cation is linked to envZ (relation type not given)
envZ -> ompR (phosphorylation)
ELR70_03830 [rstB]/ELR70_04205 [rstB] -> ELR70_03835 [rstA]/ELR70_04200 [rstA] (phosphorylation)
ELR70_22310 [cpxA] -> ELR70_22305 [cpxR] (phosphorylation)
creC -> ELR70_20820 [creB] (phosphorylation)
csrA => barA
barA -> uvrY (phosphorylation)
ELR70_16645 [baeS] -> ELR70_02155 [baeR]/ELR70_16640 [baeR] (phosphorylation)
Ubiquinone/Menaquinone/2-Demethylmenaquinone -| arcB
arcB -> arcA (phosphorylation)
ELR70_11185 [algZ] -> ELR70_11190 [algR] (phosphorylation)
Pyruvate -> ELR70_00835 [pyrS]
ELR70_00835 [pyrS] -> ELR70_00830 [pyrR] (phosphorylation)

## Genes
phoR (ELR70_21920): (GenBank) phosphate regulon sensor histidine kinase PhoR [K07636; EC 2.7.13.3]
ELR70_01815: alkaline phosphatase [K01077; EC 3.1.3.1]
ELR70_22660: alkaline phosphatase [K01077; EC 3.1.3.1]
ELR70_19330: alkaline phosphatase family protein [K01113; EC 3.1.3.1]
[EC:3.1.3.1]
ELR70_12530: GHKL domain-containing protein [K07637; EC 2.7.13.3]
ELR70_12535: response regulator transcription factor [K07660]
envZ (ELR70_06510): (GenBank) two-component system sensor histidine kinase EnvZ [K07638; EC 2.7.13.3]
ompR (ELR70_06505): (GenBank) two-component system response regulator OmpR [K07659]
ELR70_22310: HAMP domain-containing protein [K07640; EC 2.7.13.3]
ELR70_22305: response regulator transcription factor [K07662]
ELR70_03830: two-component sensor histidine kinase [K07639; EC 2.7.13.3]
ELR70_04205: two-component sensor histidine kinase [K07639; EC 2.7.13.3]
ELR70_03835: response regulator [K07661]
ELR70_04200: response regulator [K07661]
creC (ELR70_20825): (GenBank) two-component system sensor histidine kinase CreC [K07641; EC 2.7.13.3]
ELR70_20820: response regulator [K07663]
ELR70_16645: HAMP domain-containing protein [K07642; EC 2.7.13.3]
ELR70_02155: response regulator [K07664]
ELR70_16640: response regulator [K07664]
ELR70_18755: flagellin [K02406]
ELR70_18950: flagellin [K02406]
ELR70_18955: flagellin [K02406]
ELR70_18960: flagellin [K02406]
ELR70_18640: RNA polymerase sigma factor FliA [K02405]
pomA (ELR70_08950): (GenBank) flagellar motor protein PomA [K02556]
arcB (ELR70_22205): (GenBank) aerobic respiration two-component sensor histidine kinase ArcB [K07648; EC 2.7.13.3]
arcA (ELR70_22200): (GenBank) two-component system response regulator ArcA [K07773]
ELR70_06395: heme
dnaA (ELR70_04910): (GenBank) chromosomal replication initiator protein DnaA [K02313]
ELR70_11665: response regulator transcription factor [K18073]
ELR70_24415: lantibiotic dehydratase [K20483; EC 3.13.2.4]
ELR70_24420: lantibiotic biosynthesis protein [K20484; EC 3.13.2.4]
ELR70_14600: NAD-dependent malic enzyme [K00027; EC 1.1.1.38]
ELR70_11185: sensor histidine kinase [K08082; EC 2.7.13.3]
ELR70_11190: response regulator transcription factor [K08083]
ELR70_14370: ATP-binding cassette domain-containing protein [K09697; EC 7.2.2.4]
ELR70_16395: ATP-binding cassette domain-containing protein [K09697; EC 7.2.2.4]
ELR70_14375: ABC transporter permease [K09696]
ELR70_16390: ABC transporter permease [K09696]
ELR70_00835: sensor histidine kinase [K27884; EC 2.7.13.3]
ELR70_00830: response regulator transcription factor [K27885]
barA (ELR70_09640): (GenBank) two-component sensor histidine kinase BarA [K07678; EC 2.7.13.3]
uvrY (ELR70_17285): (GenBank) two-component system response regulator UvrY [K07689]
csrA (ELR70_20205): (GenBank) carbon storage regulator [K03563]
ELR70_17390: class
